One subsystem of 529507.6 (emmamglass/ProbioticsAndWomensHealth), a genome-scale metabolic model of Proteus mirabilis HI4320: 18 reactions and 26 genes.
The model file names no subsystems; reactions are grouped by the subsystem or pathway that their identifiers have in BiGG, VMH, KEGG or MetaCyc, so a group may be only a fragment of its pathway.
Gene identifiers with a prefix, such as pmr:PMI0218, appear to be sequence matches in KEGG and can belong to other species.

reaction | equation | compartment | EC | gene rule | PMID
NAD diphosphatase | H2O + NAD => Nicotinamide ribonucleotide + AMP + 2 H+ | cytosol | 3.6.1.22, 3.6.1.9 | pmr:PMI0218 or pmr:PMI2775 or psc:A458_09550 or mpa:MAP_3299c | -
Atp:Nicotinamide-Nucleotide Adenylyltransferase, Nucleus | ATP + Nicotinamide ribonucleotide <=> NAD + PPi | cytosol | 2.7.7.1, 2.7.7.18 | pmr:PMI0430 or gdj:Gdia_1083 or pmr:PMI2505 or fmi:F0R74_00780 | -
Nicotinamide-D-ribonucleotide amidohydrolase | H2O + Nicotinamide ribonucleotide <=> NH3 + Nicotinate ribonucleotide | cytosol | 3.5.1.42 | pmr:PMI0374 | -
Deamino-NAD+ nucleotidohydrolase | Deamido-NAD + H2O <=> Nicotinate ribonucleotide + AMP + 2 H+ | cytosol | 3.6.1.22, 3.6.1.9 | pmr:PMI0218 or pmr:PMI2775 or psc:A458_09550 or mpa:MAP_3299c | -
Atp:Nicotinamide-Nucleotide Adenylyltransferase, Nucleus | ATP + Nicotinate ribonucleotide => PPi + Deamido-NAD | cytosol | 2.7.7.1, 2.7.7.18 | pmr:PMI0430 or gdj:Gdia_1083 or pmr:PMI2505 or fmi:F0R74_00780 | -
Nad(+) Synthase (Glutamine-Hydrolysing) | H2O + ATP + L-Glutamine + Deamido-NAD => NAD + PPi + AMP + L-Glutamate + 2 H+ | cytosol | 6.3.5.1 | lhk:LHK_01269 or pmr:PMI1871 | -
Nicotinate D-ribonucleotide phosphohydrolase | H2O + Nicotinate ribonucleotide => Phosphate + Nicotinate D-ribonucleoside | cytosol | 3.1.3.5 | pmr:PMI2177 or pmr:PMI2239 or pmr:PMI0047 | -
Nicotinate D-ribonucleoside:orthophosphate ribosyltransferase | Nicotinate D-ribonucleoside + Phosphate <=> H+ + Niacin + Ribose 1-phosphate | cytosol | 2.4.2.1 | pmr:PMI2413 or apv:Apar_0977 | -
Nicotinamidase | Nicotinamide + H2O <=> Niacin + NH3 | cytosol | 3.5.1.19, 3.5.1.4 | pmr:PMI1501 | -
Nicotinate Phosphoribosyltransferase | PPi + Nicotinate ribonucleotide <=> PRPP + Niacin | cytosol | 2.4.2.11 | aaxa:NCTC10138_01451 or pmr:PMI0767 | -
N-Ribosylnicotinamide:orthophosphate ribosyltransferase | N-Ribosylnicotinamide + Phosphate <=> H+ + Nicotinamide + Ribose 1-phosphate | cytosol | 2.4.2.1 | pmr:PMI2413 or apv:Apar_0977 | -
ATP:N-ribosylnicotinamide 5'-phosphotransferase | ATP + N-Ribosylnicotinamide <=> ADP + H+ + Nicotinamide ribonucleotide | cytosol | 2.7.1.22 | pmr:PMI2505 | -
Nicotinamide ribonucleotide phosphohydrolase | H2O + Nicotinamide ribonucleotide <=> Phosphate + N-Ribosylnicotinamide | cytosol | 3.1.3.5 | pmr:PMI2177 or pmr:PMI2239 or pmr:PMI0047 | -
Rxnbwi-19.X | ATP + NAD <=> NADP + ADP + H+ | cytosol | 2.7.1.23 | pcay:FRD00_27810 or pmr:PMI1901 | -
Nad(P)(+) Transhydrogenase (B-Specific) | NAD + NADPH <=> NADH + NADP | cytosol | 1.6.1.1, 1.6.1.2, 1.6.1.3 | pmr:PMI1200 or pmr:PMI1201 or pmr:PMI3242 | -
L-aspartate:NADP+ oxidoreductase (deaminating) | NADP + L-Aspartate <=> NADPH + H+ + Iminoaspartate | cytosol | 1.4.1.21 | ldn:H9L06_04415 | -
Quinolinate Synthase | Iminoaspartate + Glycerone-phosphate => 2 H2O + Phosphate + H+ + Quinolinate | cytosol | 2.5.1.72 | saga:M5M_19155 | -
L-aspartate:NAD+ oxidoreductase (deaminating) | NAD + L-Aspartate <=> NADH + H+ + Iminoaspartate | cytosol | 1.4.1.21 | ldn:H9L06_04415 | -

Subsystem: Nicotinate and nicotinamide metabolism